Glycolysis / Gluconeogenesis in Francisella tularensis subsp. tularensis str. SCHU S4 substr. NR-28534
Subsystem of 1341656.4 (emmamglass/PATHGENN), a genome-scale metabolic model of Francisella tularensis subsp. tularensis str. SCHU S4 substr. NR-28534. It holds 25 reactions and 35 genes.
The model file names no subsystems; reactions are grouped by the subsystem or pathway that their identifiers have in BiGG, VMH, KEGG or MetaCyc, so a group may be only a fragment of its pathway.
Gene identifiers with a prefix, such as drm:Dred_0608, appear to be sequence matches in KEGG and can belong to other species.

- Dihydrolipoamide-E + NAD <=> Enzyme N6-(lipoyl)lysine + NADH + H+ in the cytosol. Enzyme N6-(Dihydrolipoyl)Lysine:Nad+ Oxidoreductase; Dihydrolipoyl Dehydrogenase (EC 1.8.1.4), encoded by ftu:FTT_1483c or drm:Dred_0608 or stj:SALIVA_0696.
- 3-Phosphoglycerate <=> 2-Phospho-D-glycerate in the cytosol. 2-Phospho-D-glycerate 2,3-phosphomutase (EC 5.4.2.1, 5.4.2.11, 5.4.2.12), encoded by ftu:FTT_1329.
- 2-Phospho-D-glycerate <=> H2O + Phosphoenolpyruvate in the cytosol. 14-3-2-protein (EC 4.2.1.11), encoded by ftu:FTT_0709.
- ATP + Oxaloacetate <=> ADP + CO2 + Phosphoenolpyruvate in the cytosol. ATP:oxaloacetate carboxy-lyase (transphosphorylating) (EC 4.1.1.49), encoded by ftu:FTT_0449.
- ADP + Phosphoenolpyruvate + H+ <=> ATP + Pyruvate in the cytosol. ATP:pyruvate 2-O-phosphotransferase (EC 2.7.1.40), encoded by ftu:FTT_1366c.
- Pyruvate + TPP + H+ => CO2 + 2-Hydroxyethyl-ThPP in the cytosol. pyruvate dehydrogenase E1 component alpha subunit (EC 1.2.4.1, 2.2.1.6, 4.1.1.1), encoded by ftu:FTT_0642 or ftn:FTN_1042 or ftu:FTT_1485c or ftq:RO31_0731.
- Lipoamide + 2-Hydroxyethyl-ThPP <=> TPP + S-Acetyldihydrolipoamide in the cytosol. 2-(alpha-Hydroxyethyl)thiamine diphosphate:lipoamide (EC 1.2.4.1), encoded by ftu:FTT_1485c.
- Acetyl-CoA + Dihydrolipoamide <=> S-Acetyldihydrolipoamide + CoA in the cytosol. DIHYDLIPACETRANS-RXN (EC 2.3.1.12), encoded by ftu:FTT_1484c.
- D-Glucose <=> beta-D-Glucose in the cytosol. Aldose 1-epimerase (EC 5.1.3.3), encoded by ftn:FTN_1127 or ftq:RO31_1333.
- beta-D-Glucose + ATP <=> beta-D-Glucose 6-phosphate + ADP + H+ in the cytosol. Glucokinase (EC 2.7.1.1, 2.7.1.2), encoded by myl:C3E77_01360 or ftq:RO31_0804 or ftu:FTT_1295c or fto:X557_07880 or ftu:FTT_0932.
- D-glucose-6-phosphate <=> beta-D-Glucose 6-phosphate in the cytosol. Glucose-6-Phosphate Isomerase (EC 5.1.3.15, 5.3.1.9), encoded by ftu:FTT_1315c.
- beta-D-Glucose 6-phosphate <=> D-fructose-6-phosphate in the cytosol. Glucose-6-Phosphate Isomerase (EC 5.3.1.9), encoded by ftu:FTT_1315c.
- Glucose-1-phosphate <=> D-glucose-6-phosphate in the cytosol. Phosphoglucomutase (EC 5.4.2.2, 5.4.2.5), encoded by ftq:RO31_0466 or scou:SCORR_v1c07590 or ftu:FTT_0414.
- 1,6-di-O-phosphonato-beta-D-fructofuranose + H2O <=> 6-O-phosphonato-beta-D-fructofuranose + Phosphate in the cytosol. D-fructose 1,6-diphosphatase (EC 3.1.3.11), encoded by ftu:FTT_1631c.
- 6-O-phosphonato-alpha-D-glucopyranose <=> 6-O-phosphonato-beta-D-fructofuranose in the cytosol. RXN-6182 (EC 5.3.1.9), encoded by ftu:FTT_1315c.
- Ethanol + Pyrroloquinoline-quinone => Acetaldehyde + PQQH2 in the cytosol. Ethanol:Cytochrome C Oxidoreductase (EC 1.1.2.8), encoded by mars:A8C75_12620.
- Acetaldehyde + H2O + NAD <=> Acetate + NADH + 2 H+ in the cytosol. Aldehyde Dehydrogenase, Putative (Aldh) (EC 1.2.1.3, 1.2.1.5), encoded by ftu:FTT_0552.
- ATP + CoA + Acetate => PPi + AMP + Acetyl-CoA + H+ in the cytosol. Acetyl-Coa Synthetase (EC 6.2.1.1), encoded by ftq:RO31_0870 or ftn:FTN_0730.
- NAD + Ethanol <=> NADH + H+ + Acetaldehyde in the cytosol. ALCOHOL-DEHYDROG-RXN (EC 1.1.1.1, 1.1.1.71), encoded by ftq:RO31_1018 or ftm:FTM_0472.
- ATP + 3-Phosphoglycerate <=> ADP + 1,3-Bisphospho-D-glycerate in the cytosol. 3-PGK (EC 2.7.2.3), encoded by ftu:FTT_1367c.
- Glyceraldehyde3-phosphate + NAD + Phosphate <=> 1,3-Bisphospho-D-glycerate + NADH + H+ in the cytosol. 3-phosphoglyceraldehyde dehydrogenase (EC 1.2.1.12, 1.2.1.59), encoded by ftq:RO31_1601.
- H2O + Glucose-1-phosphate => Phosphate + ALPHA-D-GLUCOSE in the cytosol. Alpha-D-Glucose-1-Phosphate Phosphohydrolase (EC 3.1.3.10), encoded by evi:Echvi_2640.
- ALPHA-D-GLUCOSE + ATP <=> 6-O-phosphonato-alpha-D-glucopyranose + ADP + H+ in the cytosol. ATP:alpha-D-glucose 6-phosphotransferase (EC 2.7.1.1, 2.7.1.2), encoded by myl:C3E77_01360 or ftq:RO31_0804 or ftu:FTT_1295c or fto:X557_07880 or ftu:FTT_0932.
- 1,6-di-O-phosphonato-beta-D-fructofuranose <=> Glycerone-phosphate + Glyceraldehyde3-phosphate in the cytosol. 1,6-Diphosphofructose aldolase (EC 4.1.2.13), encoded by ftu:FTT_1365c.
- Glyceraldehyde3-phosphate <=> Glycerone-phosphate in the cytosol. Triosephosphate Isomerase (EC 5.3.1.1), encoded by ftu:FTT_0080.

Genes: ftq:RO31_1601, ftu:FTT_1483c, drm:Dred_0608, stj:SALIVA_0696, myl:C3E77_01360, ftq:RO31_0804, ftu:FTT_1295c, fto:X557_07880, ftu:FTT_0932, ftu:FTT_0552, ftu:FTT_1329, ftn:FTN_1127, ftq:RO31_1333, ftq:RO31_0466, scou:SCORR_v1c07590, ftu:FTT_0414, ftu:FTT_1631c, ftq:RO31_0870, ftn:FTN_0730, ftu:FTT_1315c, ftu:FTT_0642, ftn:FTN_1042, ftu:FTT_1485c, ftq:RO31_0731, ftu:FTT_0449, ftu:FTT_1484c, mars:A8C75_12620, ftq:RO31_1018, ftm:FTM_0472, ftu:FTT_1367c, evi:Echvi_2640, ftu:FTT_0080, ftu:FTT_0709, ftu:FTT_1365c, ftu:FTT_1366c